SRR9274829.asm1 (Gibbons-Lab/2021_microbiome_course_data): Alternate Carbon Metabolism
Organism: an organism or community that the file does not name
104 reactions and 77 genes.
The model file names no subsystems; reactions are grouped by the subsystem or pathway that their identifiers have in BiGG, VMH, KEGG or MetaCyc, so a group may be only a fragment of its pathway.

1. S-Propane-1,2-diol facilitated transport (12PPDt)
   (S)-Propane-1,2-diol [extracellular space] <=> (S)-Propane-1,2-diol [cytosol]
   Genes: k141_32_115
   MetaNetX MNXR94684

2. Lacaldehyde reductase (S-propane-1,2-diol forming) (LCARS), EC 1.1.1.77
   H+ + L-Lactaldehyde + NADH <=> (S)-Propane-1,2-diol + NAD+  (cytosol)
   Genes: k141_0_39 or k141_33_149 or k141_33_53
   Rhea 15933, 15934; KEGG R02258; MetaNetX MNXR95714

3. 2-dehydro-3-deoxy-D-arabinonate Aldolase (2DDARAA)
   2-dehydro-3-deoxy-D-arabinonate <=> Glycolaldehyde + Pyruvate  (cytosol)
   Genes: k141_0_111

4. 2-dehydro-D-gluconate reductase (NADH) (2DGLCNRx)
   2-Dehydro-D-gluconate + H+ + NADH => D-Gluconate + NAD+  (cytosol)
   Genes: k141_19_85
   Rhea 27910, 27911; MetaNetX MNXR94783

5. 5-keto-D-gluconate 5-reductase (5DKGR)
   D-Gluconate + NAD+ <=> 5-Dehydro-D-gluconate + H+ + NADH  (cytosol)
   Genes: k141_40_80

6. 5-dehydro-D-gluconate reductase (5DGLCNR), EC 1.1.1.69
   5-Dehydro-D-gluconate + H+ + NADPH => D-Gluconate + NADP+  (cytosol)
   Genes: k141_40_80
   Rhea 23936, 23937; KEGG R01740; MetaNetX MNXR95065

7. Gluconokinase (GNK), EC 2.7.1.12
   ATP + D-Gluconate => 6-Phospho-D-gluconate + ADP + H+  (cytosol)
   Genes: k141_24_47 or k141_31_13
   Rhea 19433, 19434; KEGG R01737; MetaNetX MNXR100390

8. Phosphogluconate phosphatase (GNP)
   6-Phospho-D-gluconate + H2O => D-Gluconate + Phosphate  (cytosol)
   Genes: k141_32_28

9. L-idonate 5-dehydrogenase (IDOND), EC 1.1.1.264, 1.1.1.366
   5-Dehydro-D-gluconate + H+ + NADH <=> L-Idonate + NAD+  (cytosol)
   Rhea 21172, 21173; KEGG R05683; MetaNetX MNXR100801

10. 2-dehydro-D-gluconate reductase (NADPH) (2DGLCNRy), EC 1.1.1.215
   2-Dehydro-D-gluconate + H+ + NADPH => D-Gluconate + NADP+  (cytosol)
   Genes: k141_19_85
   Rhea 16653, 16654; KEGG R01739; MetaNetX MNXR94784

11. N-Acetylneuraminate lyase (ACNML), EC 4.1.3.3
   N-Acetylneuraminate => N-Acetyl-D-mannosamine + Pyruvate  (cytosol)
   Genes: k141_0_111
   Rhea 23296, 23297; KEGG R01811; MetaNetX MNXR95296

12. N-acetyl-D-mannosamine kinase (AMANK), EC 2.7.1.60
   N-Acetyl-D-mannosamine + ATP => N-Acetyl-D-mannosamine 6-phosphate + ADP + H+  (cytosol)
   Genes: k141_33_16 or k141_33_35
   Rhea 25253, 25254; KEGG R02705; MetaNetX MNXR95805

13. N-acetylmannosamine 6-phosphate epimerase (AMANAPEr), EC 5.1.3.9
   N-Acetyl-D-mannosamine 6-phosphate <=> N-Acetyl-D-glucosamine 6-phosphate  (cytosol)
   Rhea 25257, 25258; KEGG R02087; MetaNetX MNXR95804

14. N-acetylglucosamine-6-phosphate deacetylase (AGDC), EC 3.5.1.25
   N-Acetyl-D-glucosamine 6-phosphate + H2O => Acetate + D-Glucosamine 6-phosphate  (cytosol)
   Genes: k141_35_25 or k141_38_24
   Rhea 22936, 22937; KEGG R02059; MetaNetX MNXR95528

15. Glucosamine-6-phosphate deaminase (G6PDA), EC 3.5.99.6
   D-Glucosamine 6-phosphate + H2O => D-Fructose 6-phosphate + Ammonium  (cytosol)
   Genes: k141_38_23
   KEGG R00765; MetaNetX MNXR99905

16. D-fructose 6-phosphate phosphatase (F6PP)
   D-Fructose 6-phosphate + H2O => D-Fructose + Phosphate  (cytosol)
   Genes: k141_13_24 or k141_27_42 or k141_40_100
   MetaNetX MNXR99077

17. Hexokinase (D-fructose:ATP) (HEX7), EC 2.7.1.1, 2.7.1.4
   ATP + D-Fructose => ADP + D-Fructose 6-phosphate + H+  (cytosol)
   Genes: k141_33_33 or k141_38_19 or k141_38_21 or k141_40_33
   KEGG R00867; MetaNetX MNXR100614

18. Mannose-6-phosphate isomerase (MAN6PI), EC 5.3.1.8
   D-Mannose 6-phosphate <=> D-Fructose 6-phosphate  (cytosol)
   Genes: k141_13_26 or k141_27_233
   KEGG R01819; MetaNetX MNXR101382

19. Sorbitol-6-phosphate dehydrogenase (SBTPD), EC 1.1.1.140
   NAD+ + D-Sorbitol 6-phosphate <=> D-Fructose 6-phosphate + H+ + NADH  (cytosol)
   Rhea 19837, 19838; KEGG R05607; MetaNetX MNXR104285

20. Xylose isomerase (XYLI2), EC 5.3.1.5
   D-Glucose <=> D-Fructose  (cytosol)
   Genes: k141_33_22
   Rhea 28546, 28547; KEGG R00307; MetaNetX MNXR105254

21. Adenosine hydrolase (ADNUC), EC 3.2.2.1, 3.2.2.7, 3.2.2.8
   Adenosine + H2O => Adenine + D-Ribose  (cytosol)
   Genes: k141_25_25 or k141_47_26
   Rhea 18669, 18670; KEGG R01245; MetaNetX MNXR95459

22. Ribokinase (RBK), EC 2.7.1.15
   ATP + D-Ribose => ADP + H+ + Alpha-D-Ribose 5-phosphate  (cytosol)
   Genes: k141_40_33
   MetaNetX MNXR103431

23. Phosphopentomutase (PPM), EC 5.4.2.2, 5.4.2.7
   Alpha-D-Ribose 1-phosphate <=> Alpha-D-Ribose 5-phosphate  (cytosol)
   Genes: k141_0_105 or k141_33_95
   MetaNetX MNXR103115

24. Ribose 5-phosphate phosphatase (R5PP)
   H2O + Alpha-D-Ribose 5-phosphate => Phosphate + D-Ribose  (cytosol)
   Genes: k141_13_24 or k141_27_42 or k141_40_100
   MetaNetX MNXR103410

25. Alcohol dehydrogenase (methanol) (ALCD1), EC 1.1.1.244
   Methanol + NAD+ <=> Formaldehyde + H+ + NADH  (cytosol)
   Genes: k141_33_149 or k141_33_53
   Rhea 19401, 19402; KEGG R00605; MetaNetX MNXR95708

26. Alcohol dehydrogenase (butanol) (ALCD4), EC 1.1.1.-
   Butanol + NAD+ <=> Butanal + H+ + NADH  (cytosol)
   Genes: k141_33_145 or k141_33_53
   Rhea 33199, 33200; KEGG R03544; MetaNetX MNXR95728

27. Aldehyde dehydrogenase (butanal, NAD) (ALDD4)
   Butanal + H2O + NAD+ => Butyrate (n-C4:0) + 2 H+ + NADH  (cytosol)
   Genes: k141_0_39
   MetaNetX MNXR95755

28. Aldehyde dehydrogenase (phenylacetaldehyde, NAD) (ALDD19xr), EC 1.2.1.39, 1.2.1.5
   H2O + NAD+ + Phenylacetaldehyde <=> 2 H+ + NADH + Phenylacetic acid  (cytosol)
   Genes: k141_0_39
   Rhea 21392, 21393; KEGG R02536; MetaNetX MNXR95743

29. L-arabinose isomerase (ARAI), EC 5.3.1.4, 5.3.1.5
   L-Arabinose <=> L-Ribulose  (cytosol)
   Genes: k141_31_15
   MetaNetX MNXR95922

30. L-ribulokinase (L-ribulose) (RBK_L1), EC 2.7.1.16
   ATP + L-Ribulose => ADP + H+ + L-Ribulose 5-phosphate  (cytosol)
   Genes: k141_31_13
   Rhea 22072, 22073; KEGG R02439; MetaNetX MNXR103433

31. L-ribulose-phosphate 4-epimerase (RBP4E), EC 5.1.3.4
   L-Ribulose 5-phosphate <=> D-Xylulose 5-phosphate  (cytosol)
   Genes: k141_31_14 or k141_40_144
   Rhea 22368, 22369; KEGG R05850; MetaNetX MNXR103434

32. L-ascorbate 6-phosphate lactonase (ASCBPL), EC 3.1.1.-
   L-ascorbate-6-phosphate + H2O => 3-keto-L-gulonate-6-phosphate + H+  (cytosol)
   Rhea 28803, 28804; KEGG R07677; MetaNetX MNXR138067

33. 3-keto-L-gulonate 6-phosphate decarboxylase (KG6PDC), EC 4.1.1.85
   3-keto-L-gulonate-6-phosphate + H+ => CO2 + L-Xylulose 5-phosphate  (cytosol)
   Rhea 14353, 14354; KEGG R07125; MetaNetX MNXR100935

34. L-xylulose 5-phosphate 3-epimerase (X5PL3E), EC 5.-.-.-, 5.1.3.22
   L-Xylulose 5-phosphate => L-Ribulose 5-phosphate  (cytosol)
   Rhea 18497, 18498; KEGG R03244; MetaNetX MNXR105224

35. 6-phospho-beta-glucosidase (BGLA1)
   6-Phospho-beta-D-glucosyl-(1,4)-D-glucose + H2O => D-Glucose 6-phosphate + D-Glucose  (cytosol)
   MetaNetX MNXR96242

36. Phosphoglucomutase (PGMT), EC 5.4.2.2, 5.4.2.5, 5.4.2.8
   D-Glucose 1-phosphate <=> D-Glucose 6-phosphate  (cytosol)
   Genes: k141_0_105 or k141_32_28 or k141_33_95
   KEGG R08639; MetaNetX MNXR102548

37. 3,5-cyclic-nucleotide phosphodiesterase (CDGUNPD)
   Cyclic diguanosine monophosphate + H2O => 5-Phosphoguanylyl(3->5)guanosine + H+  (cytosol)
   Genes: k141_19_53
   MetaNetX MNXR96524

38. Cytidine hydrolase (CYTDH), EC 3.2.2.3, 3.2.2.8
   Cytidine + H2O => Cytosine + D-Ribose  (cytosol)
   Genes: k141_47_26
   Rhea 27958, 27959; KEGG R02137; MetaNetX MNXR97040

39. Diacetylchitobiose-6-phosphate hydrolase (DC6PH)
   Diacetylchitobiose-6-phosphate + H2O => N-Acetyl-D-glucosamine 6-phosphate + N-Acetyl-D-glucosamine  (cytosol)
   MetaNetX MNXR96671

40. 2,5-diketo-D-gluconate reductase (DKGLCNR1)
   2,5-diketo-D-gluconate + H+ + NADPH => 2-Dehydro-L-gulonate + NADP+  (cytosol)
   Genes: k141_12_1 or k141_22_7
   MetaNetX MNXR97489

41. 2-dehydro-L-gulonate reductase (NADH) (2DGULRx)
   2-Dehydro-L-gulonate + H+ + NADH => L-Idonate + NAD+  (cytosol)
   Genes: k141_19_85
   MetaNetX MNXR94787

42. 2-dehydro-L-gulonate reductase (NADPH) (2DGULRy)
   2-Dehydro-L-gulonate + H+ + NADPH => L-Idonate + NADP+  (cytosol)
   Genes: k141_19_85
   MetaNetX MNXR94788

43. 2,5-diketo-D-gluconate reductase (NADH) (DKGLCNR2x)
   2,5-diketo-D-gluconate + H+ + NADH => 5-Dehydro-D-gluconate + NAD+  (cytosol)
   Genes: k141_19_85
   Rhea 30103, 30104; MetaNetX MNXR97490

44. 2,5-diketo-D-gluconate reductase (NADPH) (DKGLCNR2y), EC 1.1.1.215
   2,5-diketo-D-gluconate + H+ + NADPH => 5-Dehydro-D-gluconate + NADP+  (cytosol)
   Genes: k141_19_85
   Rhea 27634, 27635; KEGG R08879; MetaNetX MNXR97491

45. Deoxyribokinase (DRBK), EC 2.7.1.15
   ATP + Deoxyribose => 2-Deoxy-D-ribose 5-phosphate + ADP + H+  (cytosol)
   Genes: k141_40_33
   KEGG R02750; MetaNetX MNXR97781

46. Deoxyribose-phosphate aldolase (DRPA), EC 4.1.2.4
   2-Deoxy-D-ribose 5-phosphate => Acetaldehyde + Glyceraldehyde 3-phosphate  (cytosol)
   Rhea 12821, 12822; KEGG R01066; MetaNetX MNXR97787

47. Aldehyde dehydrogenase (acetaldehyde, NAD) (ALDD2x), EC 1.2.1.3, 1.2.1.5
   Acetaldehyde + H2O + NAD+ => Acetate + 2 H+ + NADH  (cytosol)
   Genes: k141_0_39
   Rhea 25294, 25295; KEGG R00710; MetaNetX MNXR95749

48. Aldehyde dehydrogenase (acetaldehyde, NADP) (ALDD2y), EC 1.2.1.-, 1.2.1.4, 1.2.1.5
   Acetaldehyde + H2O + NADP+ => Acetate + 2 H+ + NADPH  (cytosol)
   Genes: k141_0_39
   Rhea 25298, 25299; KEGG R00711; MetaNetX MNXR95750

49. Glyceraldehyde-3-phosphate phosphatase (GAPP)
   Glyceraldehyde 3-phosphate + H2O => D-Glyceraldehyde + Phosphate  (cytosol)
   Genes: k141_27_42

50. Alcohol dehydrogenase (glycerol) (ALCD19), EC 1.1.1.21, 1.1.1.72
   D-Glyceraldehyde + H+ + NADH <=> Glycerol + NAD+  (cytosol)
   Genes: k141_0_4 or k141_33_145 or k141_33_149 or k141_33_53
   Rhea 30027, 30028; KEGG R01036; MetaNetX MNXR95709

51. Glycerol kinase (GLYK), EC 2.7.1.30
   ATP + Glycerol => ADP + Glycerol 3-phosphate + H+  (cytosol)
   Genes: k141_44_47
   Rhea 21644, 21645; KEGG R00847; MetaNetX MNXR100348

52. Glycerol-3-phosphate dehydrogenase (NADP) (G3PD2), EC 1.1.1.94
   Glycerol 3-phosphate + NADP+ <=> Dihydroxyacetone phosphate + H+ + NADPH  (cytosol)
   Genes: k141_25_62
   Rhea 11096, 11097; KEGG R00844; MetaNetX MNXR99877

53. Alkaline phosphatase (ALKP), EC 3.1.3.1, 3.1.3.2
   Dihydroxyacetone phosphate + H2O => Dihydroxyacetone + Phosphate  (cytosol)
   Genes: k141_19_28
   Rhea 51728, 51729; KEGG R01010; MetaNetX MNXR95764

54. Dihydroxyacetone phosphotransferase (DHAPT), EC 2.7.1.121
   Dihydroxyacetone + Phosphoenolpyruvate => Dihydroxyacetone phosphate + Pyruvate  (cytosol)
   Genes: k141_32_114 or (k141_32_113 and k141_32_114)
   Rhea 18381, 18382; KEGG R01012; MetaNetX MNXR97364

55. L-fuculose 1-phosphate aldolase (FCLPA), EC 4.1.2.17
   L-Fuculose 1-phosphate <=> Dihydroxyacetone phosphate + L-Lactaldehyde  (cytosol)
   Genes: k141_31_14
   Rhea 12933, 12934; KEGG R02262; MetaNetX MNXR99470

56. Lactaldehyde dehydrogenase (LCADi), EC 1.2.1.22
   H2O + L-Lactaldehyde + NAD+ => 2 H+ + L-Lactate + NADH  (cytosol)
   Genes: k141_0_39
   Rhea 14277, 14278; KEGG R01446; MetaNetX MNXR101018

57. Glycerol-3-phosphatase (G3PT), EC 3.1.3.2, 3.1.3.21
   Glycerol 3-phosphate + H2O => Glycerol + Phosphate  (cytosol)
   Genes: k141_40_100
   KEGG R00841; MetaNetX MNXR99894

58. D-fructose 1-phosphate phosphatase (F1PP)
   D-Fructose 1-phosphate + H2O => D-Fructose + Phosphate  (cytosol)
   Genes: k141_13_24 or k141_27_42 or k141_40_100

59. Beta-fructofuranosidase (FFSD), EC 3.2.1.26
   H2O + Sucrose 6-phosphate => D-Fructose + D-Glucose 6-phosphate  (cytosol)
   Genes: k141_47_23
   KEGG R03921; MetaNetX MNXR99590

60. A-galactosidase (melibiose) (GALS3), EC 3.2.1.22
   H2O + Melibiose => D-Galactose + D-Glucose  (cytosol)
   Genes: k141_47_68 or k141_7_17
   MetaNetX MNXR138470

61. Galactokinase (GALKr), EC 2.7.1.6
   ATP + D-Galactose <=> ADP + Alpha-D-Galactose 1-phosphate + H+  (cytosol)
   Genes: k141_16_11
   Rhea 13553, 13554; KEGG R01092; MetaNetX MNXR99985

62. UDPglucose--hexose-1-phosphate uridylyltransferase (UGLT), EC 2.7.7.12
   Alpha-D-Galactose 1-phosphate + UDPglucose <=> D-Glucose 1-phosphate + UDPgalactose  (cytosol)
   Genes: k141_16_12
   Rhea 13989, 13990; KEGG R00955; MetaNetX MNXR143436

63. Maltodextrin phosphorylase (maltopentaose) (MLTP1), EC 2.4.1.1
   Maltopentaose + Phosphate <=> D-Glucose 1-phosphate + Maltotetraose  (cytosol)
   Genes: k141_24_26
   Rhea 29647, 29648; MetaNetX MNXR101632

64. Maltodextrin phosphorylase (maltohexaose) (MLTP2), EC 2.4.1.1
   Maltohexaose + Phosphate <=> D-Glucose 1-phosphate + Maltopentaose  (cytosol)
   Genes: k141_24_26
   Rhea 29683, 29684; MetaNetX MNXR101633

65. Maltodextrin phosphorylase (maltoheptaose) (MLTP3), EC 2.4.1.1
   Maltoheptaose + Phosphate <=> D-Glucose 1-phosphate + Maltohexaose  (cytosol)
   Genes: k141_24_26
   MetaNetX MNXR101634

66. Amylomaltase (maltohexaose) (AMALT4), EC 2.4.1.25
   Maltose + Maltohexaose => D-Glucose + Maltoheptaose  (cytosol)
   Genes: k141_32_12 or k141_33_157
   MetaNetX MNXR95803

67. Maltodextrin glucosidase (maltoheptaose) (MLTG5), EC 3.2.1.20
   H2O + Maltoheptaose => D-Glucose + Maltohexaose  (cytosol)
   Genes: k141_27_187 or k141_47_68 or k141_7_3
   MetaNetX MNXR101623

68. Maltodextrin glucosidase (maltohexaose) (MLTG4), EC 3.2.1.20
   H2O + Maltohexaose => D-Glucose + Maltopentaose  (cytosol)
   Genes: k141_27_187 or k141_47_68 or k141_7_3
   MetaNetX MNXR101622

69. Amylomaltase (maltopentaose) (AMALT3), EC 2.4.1.25
   Maltose + Maltopentaose => D-Glucose + Maltohexaose  (cytosol)
   Genes: k141_32_12 or k141_33_157
   MetaNetX MNXR95802

70. Maltodextrin glucosidase (maltopentaose) (MLTG3), EC 3.2.1.20, 3.2.1.74
   H2O + Maltopentaose => D-Glucose + Maltotetraose  (cytosol)
   Genes: k141_27_187 or k141_47_68 or k141_7_3
   MetaNetX MNXR101621

71. Amylomaltase (maltotetraose) (AMALT2), EC 2.4.1.25
   Maltose + Maltotetraose => D-Glucose + Maltopentaose  (cytosol)
   Genes: k141_32_12 or k141_33_157
   MetaNetX MNXR95801

72. Maltodextrin glucosidase (maltotetraose) (MLTG2)
   H2O + Maltotetraose => D-Glucose + Maltotriose  (cytosol)
   Genes: k141_27_187 or k141_47_68 or k141_7_3
   MetaNetX MNXR101620

73. Amylomaltase (maltotriose) (AMALT1), EC 2.4.1.25
   Maltose + Maltotriose => D-Glucose + Maltotetraose  (cytosol)
   Genes: k141_32_12 or k141_33_157
   MetaNetX MNXR95800

74. Maltodextrin glucosidase (maltotriose) (MLTG1), EC 3.2.1.20
   H2O + Maltotriose => D-Glucose + Maltose  (cytosol)
   Genes: k141_27_187 or k141_47_68 or k141_7_3
   MetaNetX MNXR101619

75. Maltose trehalose isomerase (MTI), EC 5.4.99.16
   Trehalose <=> Maltose  (cytosol)
   Genes: k141_7_3 or k141_7_5
   Rhea 15145, 15146; KEGG R01557, R06218; MetaNetX MNXR101757

76. UDPglucose 4-epimerase (UDPG4E), EC 5.1.3.2
   UDPglucose <=> UDPgalactose  (cytosol)
   Genes: k141_33_55 or k141_33_82
   Rhea 22168, 22169; KEGG R00291; MetaNetX MNXR143428

77. Gamma-glutamyl-gamma-aminobutyric acid hydrolase (GGGABAH), EC 3.5.1.94
   Gamma-glutamyl-gamma aminobutyric acid + H2O => 4-Aminobutanoate + L-Glutamate  (cytosol)
   Genes: k141_31_16 or k141_47_2
   Rhea 19737, 19738; KEGG R07419; MetaNetX MNXR100114

78. Gamma glutamyl putrescine synthase (GGPTRCS), EC 6.3.1.11
   ATP + L-Glutamate + Putrescine => ADP + Gamma-glutamyl-putrescine + H+ + Phosphate  (cytosol)
   Genes: k141_44_38
   MetaNetX MNXR100132

79. Gamma glutamyl putrescine oxidase (GGPTRCO)
   Gamma-glutamyl-putrescine + H2O + O2 => Gamma-glutamyl-gamma-butyraldehyde + Hydrogen peroxide + Ammonium  (cytosol)
   MetaNetX MNXR100131

80. Galactitol-1-phosphate dehydrogenase (GLTPD), EC 1.1.1.251
   Galactitol 1-phosphate + NAD+ <=> H+ + NADH + D-Tagatose 6-phosphate  (cytosol)
   Genes: k141_0_4 or k141_33_153
   KEGG R05571; MetaNetX MNXR100275

81. 3-hydroxyadipyl-CoA dehydrogenase (NAD+) (HADPCOADH3), EC 1.1.1.157, 1.1.1.35
   (3S)-3-Hydroxyadipyl-CoA + NAD+ <=> H+ + NADH + 3-Oxoadipyl-CoA  (cytosol)
   Genes: k141_47_67
   Rhea 34851, 34852; KEGG R06941; MetaNetX MNXR100555

82. Hydroxypyruvate reductase (NADH) (HPYRRx), EC 1.1.1.26, 1.1.1.29, 1.1.1.81
   H+ + Hydroxypyruvate + NADH => (R)-Glycerate + NAD+  (cytosol)
   Genes: k141_19_85 or k141_33_160 or k141_44_27 or k141_44_32
   Rhea 17905, 17906; KEGG R01388; MetaNetX MNXR100325

83. Hydroxypyruvate reductase (NADPH) (HPYRRy), EC 1.1.1.79, 1.1.1.81
   H+ + Hydroxypyruvate + NADPH => (R)-Glycerate + NADP+  (cytosol)
   Genes: k141_19_85 or k141_44_27
   Rhea 18657, 18658; KEGG R01392; MetaNetX MNXR100336

84. B-galactosidase (LACZ), EC 3.2.1.108, 3.2.1.23
   H2O + Lactose => D-Galactose + D-Glucose  (cytosol)
   Genes: k141_0_85 or k141_19_8 or k141_27_104
   Rhea 10076, 10077; KEGG R01100, R06114; MetaNetX MNXR101000

85. B-galactosidase (LACZpp), EC 3.2.1.108, 3.2.1.23
   H2O + Lactose => D-Galactose + D-Glucose  (periplasm)
   Genes: k141_17_34
   Rhea 10076, 10077; KEGG R01100, R06114; MetaNetX MNXR101000

86. Malate decarboxylating oxidoreductase (decarboxylating) (MALDDH), EC 1.1.1.83
   D-Malate + NAD+ => CO2 + NADH + Pyruvate  (cytosol)
   Genes: k141_16_19
   Rhea 18365, 18366; KEGG R00215; MetaNetX MNXR101339

87. 3-Methylbutanoyl-CoA:(acceptor) 2,3-oxidoreductase (MBCOAi), EC 1.3.8.4, 1.3.8.7, 1.3.99.10
   FAD + Isovaleryl-CoA <=> 3-Methylbut-2-enoyl-CoA + FADH2  (cytosol)
   Rhea 12276, 12277; KEGG R04095; MetaNetX MNXR95318

88. 2-methylcitrate dehydratase (MCITD), EC 4.2.1.79
   2-Methylcitrate => Cis-2-Methylaconitate + H2O  (cytosol)
   Rhea 17725, 17726; KEGG R04424; MetaNetX MNXR101413

89. 2-methylisocitrate dehydratase (MICITDr), EC 4.2.1.99
   Cis-2-Methylaconitate + H2O <=> Methylisocitrate  (cytosol)
   Genes: k141_15_6
   Rhea 17941, 17942; KEGG R04425; MetaNetX MNXR101580

90. Methylmalonyl-CoA decarboxylase (MMCD), EC 4.1.1.41, 4.1.1.9
   H+ + (S)-Methylmalonyl-CoA => CO2 + Propanoyl-CoA  (cytosol)
   Genes: k141_38_8
   Rhea 21396, 21397; KEGG R00923; MetaNetX MNXR101656

91. Phosphate acetyltransferase (PTA2), EC 2.3.1.222, 2.3.1.8
   Phosphate + Propanoyl-CoA => CoA + Propanoyl phosphate  (cytosol)
   Genes: k141_27_110
   Rhea 28046, 28047; KEGG R00921; MetaNetX MNXR102416

92. Propionate kinase (PPAKr), EC 2.7.2.15
   ADP + Propanoyl phosphate <=> ATP + Propionate (n-C3:0)  (cytosol)
   Genes: k141_27_109
   MetaNetX MNXR95897

93. 2-Oxobutanoate formate lyase (OBTFL), EC 2.3.1.54
   2-Oxobutanoate + CoA => Formate + Propanoyl-CoA  (cytosol)
   Genes: k141_27_136 or (k141_27_136 and k141_27_137)
   Rhea 28054, 28055; KEGG R06987; MetaNetX MNXR102135

94. Phosphoglycolate phosphatase (PGLYCP), EC 3.1.3.18
   2-Phosphoglycolate + H2O => Glycolate + Phosphate  (cytosol)
   Genes: k141_27_42 or k141_32_28
   Rhea 14369, 14370; KEGG R01334; MetaNetX MNXR102543

95. Phosphomannomutase (PMANM), EC 5.4.2.8
   D-Mannose 1-phosphate <=> D-Mannose 6-phosphate  (cytosol)
   Genes: k141_0_105 or k141_27_233 or k141_33_95
   Rhea 11140, 11141; KEGG R01818; MetaNetX MNXR101729

96. Mannose 6-phosphate phosphatase (MN6PP)
   H2O + D-Mannose 6-phosphate => D-Mannose + Phosphate  (cytosol)
   Genes: k141_13_24 or k141_27_42 or k141_40_100
   Rhea 28554, 28555; MetaNetX MNXR101671

97. Hexokinase (D-mannose:ATP) (HEX4), EC 2.7.1.1, 2.7.1.7
   ATP + D-Mannose => ADP + H+ + D-Mannose 6-phosphate  (cytosol)
   Genes: k141_33_35 or k141_38_21
   Rhea 11028, 11029; KEGG R01326; MetaNetX MNXR95795

98. Propane-1,2-diol:NADP+ 1-oxidoreductase (PPDOy), EC 1.1.1
   H+ + D-Lactaldehyde + NADPH => (R)-Propane-1,2-diol + NADP+  (cytosol)
   Genes: k141_12_1
   MetaNetX MNXR103108

99. Ribulose-5-Phosphate Phosphatase (RU5PP)
   H2O + D-Ribulose 5-phosphate => Phosphate + D-Ribulose  (cytosol)
   Genes: k141_27_42

100. Sucrose hydrolyzing enzyme (SUCR), EC 2.4.1.10, 2.4.1.4, 2.4.1.9, 3.2.1.10, 3.2.1.20, 3.2.1.26, 3.2.1.48
   H2O + Sucrose => D-Fructose + D-Glucose  (cytosol)
   Genes: k141_47_23 or k141_7_3
   KEGG R00801, R06087; MetaNetX MNXR104638

101. Trehalose-6-phosphate hydrolase (TRE6PH), EC 3.2.1.122, 3.2.1.93
   H2O + Alpha,alpha'-Trehalose 6-phosphate => D-Glucose 6-phosphate + D-Glucose  (cytosol)
   Genes: k141_35_26 or k141_7_3
   Rhea 23008, 23009; KEGG R00837, R06113; MetaNetX MNXR104925

102. Uridine hydrolase (URIH), EC 3.2.2.3
   H2O + Uridine => D-Ribose + Uracil  (cytosol)
   Genes: k141_47_26
   Rhea 15577, 15578; KEGG R01080; MetaNetX MNXR105161

103. Xylose isomerase (XYLI1), EC 5.3.1.5
   D-Xylose <=> D-Xylulose  (cytosol)
   Genes: k141_33_22
   Rhea 22816, 22817; KEGG R01432; MetaNetX MNXR105253

104. Xylulokinase (XYLK), EC 2.7.1.17
   ATP + D-Xylulose => ADP + H+ + D-Xylulose 5-phosphate  (cytosol)
   Genes: k141_12_2 or k141_31_13 or k141_33_17
   Rhea 10964, 10965; KEGG R01639; MetaNetX MNXR105255

Genes: k141_32_115, k141_0_111, k141_19_85, k141_40_80, k141_25_25, k141_47_26, k141_35_25, k141_38_24, k141_33_149, k141_33_53, k141_0_4, k141_33_145, k141_0_39, k141_19_28, k141_32_12, k141_33_157, k141_33_16, k141_33_35, k141_31_15, k141_19_53, k141_32_114, k141_32_113, k141_12_1, k141_22_7, k141_40_33, k141_13_24, k141_27_42, k141_40_100, k141_31_14, k141_47_23, k141_25_62, k141_38_23, k141_16_11, k141_47_68, k141_7_17, k141_31_16, k141_47_2, k141_44_38, k141_33_153, k141_44_47, k141_24_47, k141_31_13, k141_32_28, k141_47_67, k141_38_21, k141_33_33, k141_38_19, k141_33_160, k141_44_27, k141_44_32, k141_0_85, k141_19_8, k141_27_104, k141_17_34, k141_16_19, k141_13_26, k141_27_233, k141_15_6, k141_27_187, k141_7_3, k141_24_26, k141_38_8, k141_7_5, k141_27_136, k141_27_137, k141_0_105, k141_33_95, k141_27_109, k141_27_110, k141_40_144, k141_35_26, k141_33_55, k141_33_82, k141_16_12, k141_33_22, k141_12_2, k141_33_17